A KEGG organism pathway
Organism: Vibrio parahaemolyticus RIMD 2210633 (Prokaryotes > Bacteria > other Gammaproteobacteria > Vibrio)
Projected from a reference pathway through KEGG orthologs, so not all of it need apply to this organism.

## Interactions and regulation (reference wiring, genes placed by orthology)
  Key: -> activation, -| inhibition, => induced expression, =| repressed expression, --- binding, -+- dissociation, ..> indirect effect, -/- lost interaction, ... state change.
  VP0794 [ptsI] -> VP0366 [ptsH]/VP0795 [ptsH] (phosphorylation)
  VP0366 [ptsH]/VP0795 [ptsH] -> the complex of VP0793 [crr] + VP2046 [ptsG]/VPA1667 [ptsG]; VP0831 [nagE]; VP0793 [crr]; the complex of VP0710 [treB] + VP0793 [crr]; the complex of VPA1744 [murP] + VP0793 [crr]; the complex of VP2636 [celB] + VP2637 [celA] + VP2635 [celC]; VPA0500 [cmtB]/VP0370 [mtlA]/VPA0501 [mtlA]; the complex of VPA0229 [ulaA] + VPA0231 [ulaC] + VPA0230 [ulaB] (phosphorylation)
  The complex of VP0793 [crr] + VP2046 [ptsG]/VPA1667 [ptsG] is linked to D-Glucose 6-phosphate (relation type not given)
  VP0831 [nagE] is linked to N-Acetyl-D-glucosamine 6-phosphate (relation type not given)
  VP0793 [crr] is linked to Maltose 6'-phosphate/D-Glucose 6-phosphate (relation type not given)
  VP0793 [crr] is linked to Arbutin 6-phosphate/Salicin 6-phosphate/6-Phospho-beta-D-glucosyl-(1,4)-D-glucose (relation type not given)
  The complex of VPA1744 [murP] + VP0793 [crr] is linked to N-Acetylmuramic acid 6-phosphate (relation type not given)
  The complex of VP0710 [treB] + VP0793 [crr] is linked to alpha,alpha'-Trehalose 6-phosphate (relation type not given)
  VPA0500 [cmtB]/VP0370 [mtlA]/VPA0501 [mtlA] is linked to D-Mannitol 1-phosphate (relation type not given)
  The complex of VPA0229 [ulaA] + VPA0231 [ulaC] + VPA0230 [ulaB] is linked to L-Ascorbate 6-phosphate (relation type not given)
  The complex of VP2636 [celB] + VP2637 [celA] + VP2635 [celC] is linked to N,N'-Diacetylchitobiose 6'-phosphate/6-Phospho-beta-D-glucosyl-(1,4)-D-glucose (relation type not given)
  VP0794 [ptsI] -> VPA0813 [fruB]/VP0366 [ptsH]/VP0795 [ptsH] (phosphorylation)
  VPA0813 [fruB]/VP0366 [ptsH]/VP0795 [ptsH] -> VPA0811 [fruA]/VPA1421 [fruAb]/VPA0298 [fruB] (phosphorylation)
  D-Glucose is linked to the complex of VP0793 [crr] + VP2046 [ptsG]/VPA1667 [ptsG] (relation type not given)
  VPA0812 [fruK] is linked to beta-D-Fructose 1,6-bisphosphate (relation type not given)
  N-Acetyl-D-glucosamine is linked to VP0831 [nagE] (relation type not given)
  Maltose/D-Glucose is linked to VP0793 [crr] (relation type not given)
  VP0521 [ptsP] -> VP2674 [ptsO] (phosphorylation)
  VP2674 [ptsO] -> VP2672 [ptsN]/VPA1422 [ptsN] (phosphorylation)
  Arbutin/Salicin/Cellobiose is linked to VP0793 [crr] (relation type not given)
  Nitrogen is linked to VP2672 [ptsN]/VPA1422 [ptsN] (relation type not given)
  alpha,alpha-Trehalose is linked to the complex of VP0710 [treB] + VP0793 [crr] (relation type not given)
  N-Acetylmuramate is linked to the complex of VPA1744 [murP] + VP0793 [crr] (relation type not given)
  Mannitol is linked to VPA0500 [cmtB]/VP0370 [mtlA]/VPA0501 [mtlA] (relation type not given)
  Ascorbate is linked to the complex of VPA0229 [ulaA] + VPA0231 [ulaC] + VPA0230 [ulaB] (relation type not given)
  Cellobiose/Chitobiose is linked to the complex of VP2636 [celB] + VP2637 [celA] + VP2635 [celC] (relation type not given)

## Genes
  VP0794: phosphoenolpyruvate-protein phosphotransferase [K08483; EC 2.7.3.9]
  VP0366: putative phosphoenolpyruvate-protein phosphotransferase (phosphotransferase system, enzyme I) [K02784]
  VP0795: phosphocarrier protein HPr [K02784]
  VP0793: PTS system, glucose-specific IIA component [K02777; EC 2.7.1.-]
  VP2046: PTS system, glucose-specific IIBC component [K02779; EC 2.7.1.199]
  VPA1667: PTS system, glucose-specific IIBC component [K02779; EC 2.7.1.199]
  VP0831: PTS system, N-acetylglucosamine-specific IIABC component [K02804; EC 2.7.1.193]
  VP0710: PTS system, trehalose-specific IIBC component [K02819; EC 2.7.1.201]
  VPA1744: putative PTS system, sucrose-specific IIBC component [K11192; EC 2.7.1.192]
  VPA0500: putative PTS system, mannitol-specific enzyme II component [K02798; EC 2.7.1.197]
  VP0370: PTS system, mannitol-specific IIABC component [K02800; EC 2.7.1.197]
  VPA0501: mannitol-specific PTS system enzyme II component [K02800; EC 2.7.1.197]
  VP2635: PTS system, cellobiose-specific IIA component [K02759; EC 2.7.1.196, 2.7.1.205]
  VP2637: PTS system, cellobiose-specific IIB component [K02760; EC 2.7.1.196, 2.7.1.205]
  VP2636: PTS system, cellobiose-specific IIC component [K02761]
  VPA0231: phosphotransferase enzyme II, [K02821; EC 2.7.1.194]
  VPA0230: putative sugar phosphotransferase component II [K02822; EC 2.7.1.194]
  VPA0229: putative membrane protein [K03475]
  VPA0813: PTS system, fructose-specific IIA/FPR component [K11183; EC 2.7.1.202]
  VPA0811: PTS system, fructose-specific IIBC component [K02770; EC 2.7.1.202]
  VPA1421: PTS system, fructose-specific IIB component [K02769; EC 2.7.1.202]
  VPA0298: PTS system, fructose-specific IIA component [K02768; EC 2.7.1.202]
  VPA0812: 1-phosphofructokinase [K00882; EC 2.7.1.56]
  VP0521: phosphoenolpyruvate-protein phosphotransferase [K08484; EC 2.7.3.9]
  VP2674: phosphocarrier protein NPr [K08485]
  VP2672: nitrogen regulatory IIA protein PtsN [K02806; EC 2.7.1.-]
  VPA1422: putative PTS system, nitrogen regulatory IIA component [K02806; EC 2.7.1.-]

Name of this pathway: Phosphotransferase system (PTS) - Vibrio parahaemolyticus RIMD 2210633
KEGG pathway vpa02060
Class: Environmental Information Processing > Membrane transport
